One subsystem of blankName (saracardoso/Metabolic_Models), a genome-scale metabolic model of Homo sapiens: 29 reactions and 1 gene.

1. MAR02227, EC 2.3.1.85
   [ACP] + propanoyl-CoA → CoA + propanoyl-[ACP]  (cytosol)
   Genes: FASN

2. MAR02228, EC 2.3.1.85
   H+ + malonyl-[ACP] + propanoyl-[ACP] → [ACP] + 3-oxopentanoyl-[ACP] + CO2  (cytosol)
   Genes: FASN

3. MAR02229, EC 2.3.1.85
   3-oxopentanoyl-[ACP] + H+ + NADPH → 3-hydroxypentanoyl-[ACP] + NADP+  (cytosol)
   Genes: FASN

4. MAR02230, EC 2.3.1.85
   3-hydroxypentanoyl-[ACP] → (2E)-pentenoyl-[ACP] + H2O  (cytosol)
   Genes: FASN

5. MAR02231, EC 2.3.1.85
   (2E)-pentenoyl-[ACP] + H+ + NADPH → NADP+ + pentanoyl-[ACP]  (cytosol)
   Genes: FASN

6. MAR02232, EC 2.3.1.85
   H+ + malonyl-[ACP] + pentanoyl-[ACP] → [ACP] + 3-oxoheptanoyl-[ACP] + CO2  (cytosol)
   Genes: FASN

7. MAR02233, EC 2.3.1.85
   3-oxoheptanoyl-[ACP] + H+ + NADPH → 3-hydroxyheptanoyl-[ACP] + NADP+  (cytosol)
   Genes: FASN

8. MAR02234, EC 2.3.1.85
   3-hydroxyheptanoyl-[ACP] → (2E)-heptenoyl-[ACP] + H2O  (cytosol)
   Genes: FASN

9. MAR02235, EC 2.3.1.85
   (2E)-heptenoyl-[ACP] + H+ + NADPH → heptanoyl-[ACP] + NADP+  (cytosol)
   Genes: FASN

10. MAR02236, EC 2.3.1.85
   H+ + heptanoyl-[ACP] + malonyl-[ACP] → [ACP] + 3-oxononanoyl-[ACP] + CO2  (cytosol)
   Genes: FASN

11. MAR02237, EC 2.3.1.85
   3-oxononanoyl-[ACP] + H+ + NADPH → 3-hydroxynonanoyl-[ACP] + NADP+  (cytosol)
   Genes: FASN

12. MAR02238, EC 2.3.1.85
   3-hydroxynonanoyl-[ACP] → (2E)-nonenoyl-[ACP] + H2O  (cytosol)
   Genes: FASN

13. MAR02239, EC 2.3.1.85
   (2E)-nonenoyl-[ACP] + H+ + NADPH → NADP+ + nonanoyl-[ACP]  (cytosol)
   Genes: FASN

14. MAR02240, EC 2.3.1.85
   H+ + malonyl-[ACP] + nonanoyl-[ACP] → [ACP] + 3-oxoundecanoyl-[ACP] + CO2  (cytosol)
   Genes: FASN

15. MAR02241, EC 2.3.1.85
   3-oxoundecanoyl-[ACP] + H+ + NADPH → 3-hydroxyundecanoyl-[ACP] + NADP+  (cytosol)
   Genes: FASN

16. MAR02242, EC 2.3.1.85
   3-hydroxyundecanoyl-[ACP] → (2E)-undecenoyl-[ACP] + H2O  (cytosol)
   Genes: FASN

17. MAR02243, EC 2.3.1.85
   (2E)-undecenoyl-[ACP] + H+ + NADPH → NADP+ + undecanoyl-[ACP]  (cytosol)
   Genes: FASN

18. MAR02244, EC 2.3.1.85
   H+ + malonyl-[ACP] + undecanoyl-[ACP] → [ACP] + 3-oxotridecanoyl-[ACP] + CO2  (cytosol)
   Genes: FASN

19. MAR02245, EC 2.3.1.85
   3-oxotridecanoyl-[ACP] + H+ + NADPH → 3-hydroxytridecanoyl-[ACP] + NADP+  (cytosol)
   Genes: FASN

20. MAR02246, EC 2.3.1.85
   3-hydroxytridecanoyl-[ACP] → (2E)-tridecenoyl-[ACP] + H2O  (cytosol)
   Genes: FASN

21. MAR02247, EC 2.3.1.85
   (2E)-tridecenoyl-[ACP] + H+ + NADPH → NADP+ + tridecanoyl-[ACP]  (cytosol)
   Genes: FASN

22. MAR02249, EC 2.3.1.85
   H+ + malonyl-[ACP] + tridecanoyl-[ACP] → [ACP] + 3-oxopentadecanoyl-[ACP] + CO2  (cytosol)
   Genes: FASN

23. MAR02250, EC 2.3.1.85
   3-oxopentadecanoyl-[ACP] + H+ + NADPH → 3-hydroxypentadecanoyl-[ACP] + NADP+  (cytosol)
   Genes: FASN

24. MAR02251, EC 2.3.1.85
   3-hydroxypentadecanoyl-[ACP] → (2E)-pentadecenoyl-[ACP] + H2O  (cytosol)
   Genes: FASN

25. MAR02252, EC 2.3.1.85
   (2E)-pentadecenoyl-[ACP] + H+ + NADPH → NADP+ + pentadecanoyl-[ACP]  (cytosol)
   Genes: FASN

26. MAR02254, EC 2.3.1.85
   H+ + malonyl-[ACP] + pentadecanoyl-[ACP] → [ACP] + 3-oxoheptadecanoyl-[ACP] + CO2  (cytosol)
   Genes: FASN

27. MAR02255, EC 2.3.1.85
   3-oxoheptadecanoyl-[ACP] + H+ + NADPH → 3-hydroxyheptadecanoyl-[ACP] + NADP+  (cytosol)
   Genes: FASN

28. MAR02256, EC 2.3.1.85
   3-hydroxyheptadecanoyl-[ACP] → (2E)-heptadecenoyl-[ACP] + H2O  (cytosol)
   Genes: FASN

29. MAR02257, EC 2.3.1.85
   (2E)-heptadecenoyl-[ACP] + H+ + NADPH → heptadecanoyl-[ACP] + NADP+  (cytosol)
   Genes: FASN

Subsystem: Fatty acid biosynthesis (odd-chain)